# Homologous recombination - Moraxella sp. K02
KEGG pathway mork03440
Organism: Moraxella sp. K02 (Prokaryotes > Bacteria > other Gammaproteobacteria > Moraxella)
The steps and any description are KEGG's general ones. This genome's genes are matched to them by orthology.
Only part of this genome's gene assignments is listed here.
Class: Genetic Information Processing > Replication and repair

Genes:
* pnp (MOXK02_20140): polyribonucleotide nucleotidyltransferase [K00962; EC 2.7.7.8]
* ruvC (MOXK02_13930): crossover junction endodeoxyribonuclease RuvC [K01159; EC 3.1.21.10]
* dnaB (MOXK02_13730): replicative DNA helicase [K02314; EC 5.6.2.3]
* polA (MOXK02_03670): DNA polymerase I [K02335; EC 2.7.7.7]
* dnaE (MOXK02_12410): DNA polymerase III subunit alpha [K02337; EC 2.7.7.7]
* dnaN (MOXK02_00020): DNA polymerase III subunit beta [K02338; EC 2.7.7.7]
* holA (MOXK02_14350): DNA polymerase III subunit delta [K02340; EC 2.7.7.7]
* ssb (MOXK02_04260): single-strand DNA-binding protein [K03111]
* ruvB (MOXK02_14020): holliday junction DNA helicase RuvB [K03551; EC 5.6.2.4]
* recA (MOXK02_18720): recombination protein RecA [K03553]
* recD (MOXK02_11180): exodeoxyribonuclease V alpha subunit [K03581; EC 3.1.11.5]
* MOXK02_11200: hypothetical protein [K03583; EC 3.1.11.5]
* recO (MOXK02_20350): DNA repair protein RecO (recombination protein O) [K03584]
* recF (MOXK02_00030): DNA replication and repair protein RecF [K03629]
* recN (MOXK02_19680): DNA repair protein RecN (Recombination protein N) [K03631]
* recJ (MOXK02_13200): single-stranded-DNA-specific exonuclease [K07462; EC 3.1.-.-]
* MOXK02_08710: hypothetical protein [K15255; EC 5.6.2.3]
